A KEGG organism pathway
Organism: Methylocystis sp. SB2 (Prokaryotes > Bacteria > Alphaproteobacteria > Methylocystis)
Projected from a reference pathway through KEGG orthologs, so not all of it need apply to this organism.
Only part of this genome's gene assignments is listed here.

## Reactions
Glycerol => sn-Glycerol 3-phosphate. ATP + Glycerol <=> ADP + sn-Glycerol 3-phosphate (R00847, EC 2.7.1.30). Catalysed by glycerol kinase: glpK (LNB28_08885).
Acyl phosphate + sn-Glycerol 3-phosphate => 1-Acyl-sn-glycerol 3-phosphate. Acyl phosphate + sn-Glycerol 3-phosphate <=> 1-Acyl-sn-glycerol 3-phosphate + Orthophosphate (R12241, EC 2.3.1.275). Catalysed by acyl phosphate:glycerol-3-phosphate acyltransferase: plsY (LNB28_16570).
1,2-Diacyl-sn-glycerol => 1,2-Diacyl-3-alpha-D-glucosyl-sn-glycerol. UDP-glucose + 1,2-Diacyl-sn-glycerol <=> UDP + 1,2-Diacyl-3-alpha-D-glucosyl-sn-glycerol (R10850, EC 2.4.1.337). Catalysed by 1,2-diacylglycerol 3-alpha-glucosyltransferase/glucuronosyltransferase: LNB28_08855.
Acyl-[acyl-carrier protein] => Acyl phosphate. Acyl-[acyl-carrier protein] + Orthophosphate <=> Acyl phosphate + Acyl-carrier protein (R12240, EC 2.3.1.274). Catalysed by phosphate acyltransferase: plsX (LNB28_03430).

This pathway is Glycerolipid metabolism - Methylocystis sp. SB2.
KEGG pathway mesz00561
Class: Metabolism > Lipid metabolism
